output_pathwaytools_CFT073 (PaulineGHG/aucomana): TCA cycle VII (acetate-producers)
Organism: an organism or community that the file does not name
7 reactions and 13 genes.

- (S)-malate <-> H2O + fumarate in the cytosol. Fumarate hydratase class II, encoded by (c2004) or (c5127) or (c2003).
- an electron-transfer quinone + succinate <-> an electron-transfer quinol + fumarate in the cytosol. Succinate dehydrogenase flavoprotein subunit, encoded by (c0801) or (c5241) or (c0802) or (c5242).
- an electron-transfer quinone + (S)-malate <-> an electron-transfer quinol + oxaloacetate in the cytosol. Malate:quinone oxidoreductase, encoded by c2751.
- acetyl-CoA + H2O + oxaloacetate -> citrate + coenzyme A + H+ in the cytosol. Citrate synthase, encoded by (c0796) or (c0797).
- citrate <-> cis-aconitate + H2O in the cytosol. Aconitate hydratase 2, encoded by (c1745) or (c0147).
- cis-aconitate + H2O <-> D-threo-isocitrate in the cytosol. cis-aconitate hydratase, encoded by (c1745) or (c0147).
- D-threo-isocitrate + NADP+ <-> 2-oxoglutarate + CO2 + NADPH in the cytosol. Isocitrate dehydrogenase (NADP), encoded by c1517.

Genes: c1745, c0147, c0796, c0797, c2004, c5127, c2003, c1517, c2751, c0801, c5241, c0802, c5242